One subsystem of 657318.4 (emmamglass/PATHGENN), a genome-scale metabolic model of Agathobacter rectalis DSM 17629: 16 reactions and 25 genes.
The model file names no subsystems; reactions are grouped by the subsystem or pathway that their identifiers have in BiGG, VMH, KEGG or MetaCyc, so a group may be only a fragment of its pathway.
The model names genes by KEGG entries, such as afu:AF_1796. These are probably homologs, not this organism's own genes.

1. D-Arabino-Hex-3-Ulose-6-Phosphate Isomerase, EC 5.3.1.27
   D-arabino-6-Phospho-hex-3-ulose <-> 6-O-phosphonato-beta-D-fructofuranose  (cytosol)
   Genes: afu:AF_1796

2. D-Fructose 6-phosphate:D-glyceraldehyde-3-phosphate glycolaldehyde transferase, EC 2.2.1.1
   D-Xylulose5-phosphate + D-Erythrose4-phosphate <-> Glyceraldehyde3-phosphate + 6-O-phosphonato-beta-D-fructofuranose  (cytosol)
   Genes: ert:EUR_26710 or ert:EUR_32180 or ert:EUR_32190 or ere:EUBREC_2459

3. Transketolase, EC 2.2.1.1
   D-Xylulose5-phosphate + alpha-D-Ribose 5-phosphate <-> Glyceraldehyde3-phosphate + Sedoheptulose7-phosphate  (cytosol)
   Genes: ert:EUR_26710 or ert:EUR_32180 or ert:EUR_32190 or ere:EUBREC_2459

4. Transaldolase, EC 2.2.1.2
   Glyceraldehyde3-phosphate + Sedoheptulose7-phosphate <-> D-fructose-6-phosphate + D-Erythrose4-phosphate  (cytosol)
   Genes: ere:EUBREC_2461 or ert:EUR_25510

5. 2-Deoxy-D-Ribose-5-Phosphate Acetaldehyde-Lyase (D-Glyceraldehyde-3-Phosphate-Forming), EC 4.1.2.4
   deoxyribose-5-phosphate <-> Acetaldehyde + Glyceraldehyde3-phosphate  (cytosol)
   Genes: ere:EUBREC_0293

6. ATP:(R)-glycerate 2-phosphotransferase, EC 2.7.1.-, 2.7.1.165, 2.7.1.31
   Glycerate + ATP <-> 2-Phospho-D-glycerate + ADP + H+  (cytosol)
   Genes: ert:EUR_01670 or caer:CSV91_07250

7. Gluconokinase, EC 2.7.1.12
   GLCN + ATP <-> 6-Phospho-D-gluconate + ADP + H+  (cytosol)
   Genes: aalg:AREALGSMS7_04642 or mmw:Mmwyl1_0695

8. Phosphogluconate Dehydrogenase (Decarboxylating), EC 1.1.1.351, 1.1.1.44
   NADP + 6-Phospho-D-gluconate <-> NADPH + CO2 + D-Ribulose5-phosphate  (cytosol)
   Genes: snu:SPNA45_01674

9. 5-phosphoribose isomerase, EC 5.3.1.6
   ribose-5-phosphate <-> D-Ribulose5-phosphate  (cytosol)
   Genes: ere:EUBREC_1432 or acac:EYQ97_15130 or pcay:FRD00_24375

10. Erythrose-4-Phosphate Epimerase, EC 5.1.3.1
   D-Ribulose5-phosphate <-> D-Xylulose5-phosphate  (cytosol)
   Genes: ere:EUBREC_2337

11. Ribokinase, EC 2.7.1.15
   D-Ribose + ATP <-> ADP + H+ + ribose-5-phosphate  (cytosol)
   Genes: phei:NCTC12003_01174 or sbg:SBG_1519 or mbj:KQ51_01759

12. 5-phosphoribose pyrophosphorylase, EC 2.7.6.1
   ATP + ribose-5-phosphate <-> AMP + H+ + PRPP  (cytosol)
   Genes: ere:EUBREC_0447

13. Phosphoglucomutase, EC 5.4.2.2, 5.4.2.7
   Ribose 1-phosphate <-> alpha-D-Ribose 5-phosphate  (cytosol)
   Genes: scou:SCORR_v1c07590 or ert:EUR_25390 or ert:EUR_31930

14. 2-Deoxy-D-ribose 1-phosphate 1,5-phosphomutase, EC 5.4.2.7
   deoxyribose-1-phosphate <-> deoxyribose-5-phosphate  (cytosol)
   Genes: ert:EUR_31930

15. Deoxyribokinase, EC 2.7.1.15
   ADP + H+ + deoxyribose-5-phosphate <-> Thyminose + ATP  (cytosol)
   Genes: phei:NCTC12003_01174 or sbg:SBG_1519 or mbj:KQ51_01759

16. ATP:2-dehydro-3-deoxy-D-gluconate 6-phosphotransferase, EC 2.7.1.45
   2-keto-3-deoxygluconate + ATP <-> 2-Dehydro-3-deoxy-D-galactonate 6-phosphate + ADP + H+  (cytosol)
   Genes: ert:EUR_08590

Genes: ert:EUR_26710, ert:EUR_32180, ert:EUR_32190, ere:EUBREC_2459, afu:AF_1796, ere:EUBREC_2461, ert:EUR_25510, ert:EUR_01670, caer:CSV91_07250, ere:EUBREC_0293, aalg:AREALGSMS7_04642, mmw:Mmwyl1_0695, ere:EUBREC_0447, ere:EUBREC_1432, acac:EYQ97_15130, pcay:FRD00_24375, snu:SPNA45_01674, phei:NCTC12003_01174, sbg:SBG_1519, mbj:KQ51_01759, scou:SCORR_v1c07590, ert:EUR_25390, ert:EUR_31930, ere:EUBREC_2337, ert:EUR_08590

Subsystem: Pentose phosphate pathway